One subsystem of Path2Models BMID000000140921, a genome-scale metabolic model of Pediococcus claussenii (strain ATCC BAA-344 / DSM 14800 / JCM 18046 / KCTC 3811 / P06): 2 reactions and 2 genes.
The model assigns no subsystems; reactions are grouped by the KEGG pathway of their KEGG reaction, so a group may be only a fragment of its pathway. Arrows are two-way because the pipeline did not curate directions.

1. acetaldehyde:NAD+ oxidoreductase (CoA-acetylating), EC 1.2.1.10
   H(+) + NADH(2-) + acetyl-CoA(4-) ⇌ CoA + acetaldehyde + NAD(+)  (intracellular)
   Genes: PECL_451

2. R03966, EC 5.3.2.-, 5.3.2.6
   (3E)-2-oxohex-3-enedioate ⇌ (3E)-2-oxohex-3-enedioate  (intracellular)
   Genes: PECL_1028

Genes: PECL_1028, PECL_451

Subsystem: Dioxin degradation